One subsystem of AGORA2 Salmonella enterica subsp enterica serovar Enteritidis str 648905 5 18, a genome-scale metabolic model of Salmonella enterica subsp enterica serovar Enteritidis str 648905 5 18, version 2.01: 34 reactions and 40 genes.

reaction | equation | compartment | EC | gene rule | PMID
acyl-CoA dehydrogenase (Isobutiryl-CoA) | 2 isobutyryl-CoA(4-) + O2 => 2 2-Methylprop-2-enoyl-CoA + 2 H2O | cytosol | 1.3.8.1 | SEEE5518_RS45920 | -
2-Methylpropanoyl-coa[c]:(acceptor) 2,3-oxidoreductase | FAD + isobutyryl-CoA(4-) <=> 2-Methylprop-2-enoyl-CoA + FADH2 | cytosol | 1.3.8.1, 1.3.8.7, 1.3.99.12 | SEEE5518_RS30210 | -
(2S)-alpha-Leucine 2,3-aminomutase | L-leucine <=> (3R)-beta-Leucine | cytosol | - | SEEE5518_RS27735 | -
dihydroxy-acid dehydratase (2,3-dihydroxy-3-methylbutanoate) | (R)-2,3-Dihydroxy-3-methylbutanoate => 3-methyl-2-oxobutanoate + H2O | cytosol | 4.2.1.9 | 984228.3.2913.peg or 984228.3.4393.peg | -
3-methyl-2-oxobutanoate synthase | 3-Carboxy-3-hydroxy-4-methylpentanoate + CoA + H+ <=> 3-methyl-2-oxobutanoate + Acetyl-CoA + H2O | cytosol | 2.3.3.13, 4.1.3.12 | 984228.3.420.peg | -
Valine Transaminase | 2-Oxoglutarate + L-valine <=> 3-methyl-2-oxobutanoate + L-glutamate | cytosol | 2.6.1.42, 2.6.1.6 | 984228.3.2914_18.peg | -
Valine-pyruvate aminotransferase, reversible | Pyruvate + L-valine <=> 3-methyl-2-oxobutanoate + L-alanine | cytosol | 2.6.1.66 | 984228.3.4542.peg | -
Isoleucine Transaminase | 2-Oxoglutarate + L-isoleucine <=> 3-methyl-2-oxopentanoate + L-glutamate | cytosol | 2.6.1.42 | 984228.3.2914_18.peg | -
2-oxoisovalerate dehydrogenase (acylating; 3-methyl-2-oxopentanoate) | 3-methyl-2-oxopentanoate + CoA + NAD+ => 2-methylbutanoyl-CoA(4-) + CO2 + NADH | cytosol | 1.2.1.25 | - | -
(S)-2-methylbutanoyl-coa[c]:acceptor 2,3-oxidoreductase | 2-methylbutanoyl-CoA(4-) + FAD <=> 2-methylcrotonoyl-CoA(4-) + FADH2 | cytosol | 1.3.8.1, 1.3.8.7, 1.3.99.12 | SEEE5518_RS30210 | -
(S)-2-methylbutanoyl-CoA:oxygen 2,3-oxidoreductase | 2 2-methylbutanoyl-CoA(4-) + O2 => 2 2-methylcrotonoyl-CoA(4-) + 2 H2O | cytosol | 1.3.8.1 | SEEE5518_RS45920 | -
Leucine Transaminase | 2-Oxoglutarate + L-leucine <=> 4-methyl-2-oxopentanoate + L-glutamate | cytosol | 2.6.1.42, 2.6.1.6, 2.6.1.67 | 984228.3.2914_18.peg | -
2-oxoisovalerate dehydrogenase (acylating; 4-methyl-2-oxopentaoate) | 4-methyl-2-oxopentanoate + CoA + NAD+ <=> CO2 + Isovaleryl-CoA + NADH | cytosol | 1.2.1.25 | - | -
3 hydroxyisobutyrate dehydrogenase | 3-hydroxy-2-methylpropanoate + NAD+ => 2-methyl-3-oxopropanoate + H+ + NADH | cytosol | 1.1.1.31 | SEEE5518_RS37305 or SEEE5518_RS27220 | -
(2R,3S)-3-methylmalate:NAD+ oxidoreductase | D-erythro-3-Methylmalate + NAD+ => 2-Oxobutanoate + CO2 + NADH | cytosol | - | 984228.3.421.peg | -
(S)-2-Aceto-2-hydroxybutanoate pyruvate-lyase (carboxylating) | 2-Oxobutanoate + Hydroxy ethyl Thiamin diphosphate <=> (S)-2-Aceto-2-hydroxybutanoate + Thiamine diphosphate | cytosol | 2.2.1.6 | 984228.3.2915_7.peg or 984228.3.2916_6.peg or 984228.3.417_7.peg or 984228.3.418_6.peg or 984228.3.4671_7.peg or 984228.3.4672_6.peg | -
(S)-2-Aceto-2-hydroxybutanoate isomerase | (S)-2-Aceto-2-hydroxybutanoate <=> (R)-3-Hydroxy-3-methyl-2-oxopentanoate | cytosol | 1.1.1.86, 5.4.99.3 | (WP_000024943.1 or SEEE5518_RS37650) or (SEEE5518_RS37650 or WP_000024943.1) | -
(R)-2,3-Dihydroxy-3-methylpentanoate:NADP+ oxidoreductase | (R)-2,3-Dihydroxy-3-methylpentanoate + NADP+ <=> (R)-3-Hydroxy-3-methyl-2-oxopentanoate + H+ + NADPH | cytosol | 1.1.1.86 | (WP_000024943.1 or SEEE5518_RS37650) or (WP_000024943.1 or SEEE5518_RS37650) | -
ketol-acid reductoisomerase (2-Acetolactate) | (S)-2-Aceto-2-hydroxybutanoate + H+ + NADPH <=> (R)-2,3-Dihydroxy-3-methylpentanoate + NADP+ | cytosol | 1.1.1.86 | 984228.3.2908.peg | -
Dihydroxy-acid dehydratase (2,3-dihydroxy-3-methylpentanoate) | (R)-2,3-Dihydroxy-3-methylpentanoate => 3-methyl-2-oxopentanoate + H2O | cytosol | 4.2.1.9 | 984228.3.2913.peg or 984228.3.4393.peg | -
pyruvatethiamin diphosphate acetaldehydetransferase | H+ + Pyruvate + Thiamine diphosphate => CO2 + Hydroxy ethyl Thiamin diphosphate | cytosol | 2.2.1.6 | SEEE5518_RS27110 or ((SEEE5518_RS45770 or SEEE5518_RS25970 or SEEE5518_RS37690) and (SEEE5518_RS37685 or SEEE5518_RS45765 or SEEE5518_RS25965 or WP_001563086.1)) or (WP_000003851.1 or SEEE5518_RS25780) or WP_000168439.1 or SEEE5518_RS27110 | -
2-Acetolactate pyruvate-lyase (carboxylating) | (S)-2-Acetolactate + Thiamine diphosphate <=> Hydroxy ethyl Thiamin diphosphate + Pyruvate | cytosol | 2.2.1.6 | 984228.3.2915_7.peg or 984228.3.2916_6.peg or 984228.3.417_7.peg or 984228.3.418_6.peg or 984228.3.4671_7.peg or 984228.3.4672_6.peg | -
acetolactate synthase | H+ + 2 Pyruvate => (S)-2-Acetolactate + CO2 | cytosol | 2.2.1.6 | WP_000168439.1 | -
(S)-2-Acetolactate isomerase | (S)-2-Acetolactate <=> 2-Oxo-3-hydroxyisovalerate | cytosol | 5.4.99.3, 1.1.1.86 | 984228.3.2908.peg | -
ketol-acid reductoisomerase (2,3-dihydroxy-3-methylbutanoate) | (R)-2,3-Dihydroxy-3-methylbutanoate + NADP+ <=> 2-Oxo-3-hydroxyisovalerate + H+ + NADPH | cytosol | 1.1.1.86 | 984228.3.2908.peg | -
ketol-acid reductoisomerase (2,3-dihydroxy-3-methylbutanoate) | (R)-2,3-Dihydroxy-3-methylbutanoate + NADP+ <=> (S)-2-Acetolactate + H+ + NADPH | cytosol | 1.1.1.86 | 984228.3.2908.peg | -
Lipoamide synthase | S-Acetyldihydrolipoamide + Thiamine diphosphate => Hydroxy ethyl Thiamin diphosphate + lipoamide | cytosol | 1.2.4.1 | WP_000003851.1 or SEEE5518_RS25780 | -
3-isopropylmalate dehydrogenase (EC 1.1.1.85) | 3-Carboxy-2-hydroxy-4-methylpentanoate + NAD+ <=> 3-Carboxy-4-methyl-2-oxopentanoate + H+ + NADH | cytosol | 1.1.1.85 | 984228.3.421.peg | -
2-Oxo-4-methyl-3-carboxypentanoate decarboxylation | 3-Carboxy-4-methyl-2-oxopentanoate + H+ => 4-methyl-2-oxopentanoate + CO2 | cytosol | 1.1.1.85 | - | -
3-isopropylmalate dehydratase | 3-Carboxy-2-hydroxy-4-methylpentanoate <=> 2-Isopropylmaleate + H2O | cytosol | 4.2.1.33 | 984228.3.3557_15.peg or 984228.3.3558_16.peg or 984228.3.422_15.peg or 984228.3.423_16.peg | -
2-isopropylmalate hydratase | 2-Isopropylmaleate + H2O <=> 3-Carboxy-3-hydroxy-4-methylpentanoate | cytosol | 4.2.1.33 | 984228.3.3557_15.peg or 984228.3.3558_16.peg or 984228.3.422_15.peg or 984228.3.423_16.peg | -
2-Methylacetyl-CoA thiolase | 2-methylacetoacetyl-CoA(4-) + CoA => Acetyl-CoA + Propanoyl-CoA | cytosol | 2.3.1.16 | WP_000438783.1 or SEEE5518_RS37310 or SEEE5518_RS27215 or WP_001248128.1 | -
(2R,3S)-2-methylmalyl-CoA hydro-lyase (2-methylfumaryl-CoA-forming) | L-erythro-3-Methylmalyl-CoA <=> H2O + H+ + Mesaconyl-CoA | cytosol | - | SEEE5518_RS27220 or SEEE5518_RS37305 | -
methylmalonate-semialdehyde dehydrogenase (propanol) | CoA + NAD+ + Propanal => H+ + NADH + Propanoyl-CoA | cytosol | 1.2.1.27 | SEEE5518_RS28805 | -

Subsystem: Valine, leucine, and isoleucine metabolism